Pathway: Phosphonate and phosphinate metabolism - Pseudomonas putida F1
KEGG pathway ppf00440
Organism: Pseudomonas putida F1 (Prokaryotes > Bacteria > other Gammaproteobacteria > Pseudomonas)
Derived from the reference map by orthology, which does not show that the pathway is active here.
Class: Metabolism > Metabolism of other amino acids

Reactions:
  Phosphonoacetaldehyde => Acetaldehyde. Phosphonoacetaldehyde + H2O <=> Acetaldehyde + Orthophosphate (R00747, EC 3.11.1.1). Catalysed by phosphonoacetaldehyde hydrolase: Pput_3530.
  2-Aminoethylphosphonate => Phosphonoacetaldehyde. 2-Aminoethylphosphonate + Pyruvate <=> Phosphonoacetaldehyde + L-Alanine (R04152, EC 2.6.1.37). Catalysed by 2-aminoethylphosphonate-pyruvate transaminase: Pput_3529.
